MetaCyc:L-lysine biosynthesis VI in an organism or community that the file does not name
Subsystem of Model Exported from COBRA Toolbox (emilpaulitz/PCM), a genome-scale metabolic model of an organism or community that the file does not name. It holds 7 reactions and 17 genes.

- Adenosine 5-triphosphate + Aspartate -> Adenosine 5-diphosphate + Aspartyl-4-phosphate in the chloroplast. ATP:L-aspartate 4-phosphotransferase (EC 2.7.2.4), encoded by LOC119980041 or LOC119992294 or LOC119997638 or LOC120010977 or lcl_NC_052243.1_prot_XP_038717886.1_65 or lcl_NC_052243.1_prot_XP_038717887.1_66 or lcl_NC_052253.1_prot_XP_038694928.1_1189.
- NADP+ + Orthophosphate + Aspartate 4-semialdehyde <-> NADPH + H+, proton + Aspartyl-4-phosphate in the chloroplast. L-Aspartate-4-semialdehyde:NADP+ oxidoreductase (phosphorylating) (EC 1.2.1.11), encoded by LOC119994216.
- alpha-Ketoglutarate, 2-Oxoglutarate + Diaminopimelate <-> H2O, water + Glutamate + H+, proton + 2,3,4,5-Tetrahydrodipicolinate in the chloroplast. LL-2,6-diaminoheptanedioate:2-oxoglutarate aminotransferase (EC 2.6.1.83), encoded by LOC119983279.
- H2O, water + Glutamate + H+, proton + 2,3,4,5-Tetrahydrodipicolinate -> alpha-Ketoglutarate, 2-Oxoglutarate + Diaminopimelate in the chloroplast. DAP aminotransferase (EC 2.6.1.83), encoded by LOC119983279.
- Diaminopimelate <-> meso-Diaminopimelate in the chloroplast. LL-2,6-Diaminoheptanedioate 2-epimerase (EC 5.1.1.7), encoded by LOC120012869.
- H+, proton + meso-Diaminopimelate -> CO2, carbon dioxide + Lysine in the chloroplast. DAP decarboxylase (EC 4.1.1.20), encoded by LOC120001964 or LOC120006312 or lcl_NC_052233.1_prot_XP_038712253.1_167 or lcl_NC_052238.1_prot_XP_038706422.1_2219.
- Pyruvate + Aspartate 4-semialdehyde -> H2O, water + H+, proton + (2S,4S)-4-Hydroxy-2,3,4,5-tetrahydrodipicolinate in the chloroplast. Tetrahydrodipicolinate synthase (EC 4.3.3.7), encoded by lcl_NC_052239.1_prot_XP_038708250.1_1554 or lcl_NC_052239.1_prot_XP_038708251.1_1555 or lcl_NC_052249.1_prot_XP_038684411.1_576.